One subsystem of AGORA2 Escherichia coli KTE54, a genome-scale metabolic model of Escherichia coli KTE54, version 2.01: 21 reactions and 16 genes.

1. adenosylcobinamide amidohydrolase, EC 3.5.1.90
   adenosyl-cobyric acid + 1-Aminopropan-2-ol ⇌ Adenosyl cobinamide + H2O  (cytosol)
   Genes: WP_001307158.1
   MetaNetX MNXR81558

2. Adenosyl cobinamide kinase, EC 2.7.1.156
   Adenosyl cobinamide + ATP → Adenosyl cobinamide phosphate + ADP + H+  (cytosol)
   Genes: A1SG_RS06165 or (WP_000951845.1 or A1SG_RS15355)
   MetaNetX MNXR81559

3. Adenosyl cobinamide phosphate guanyltransferase, EC 2.7.1.156
   Adenosyl cobinamide phosphate + GTP + H+ → Adenosine-GDP-cobinamide + Diphosphate  (cytosol)
   Genes: 1182661.3.3256_35.peg
   MetaNetX MNXR356

4. Adenosylcobalamin 5-phosphate synthase, EC 3.1.3.73
   Adenosine-GDP-cobinamide + N1-(alpha-D-ribosyl)-5,6-dimethylbenzimidazole → Adenosylcobalamin + GMP + H+  (cytosol)
   Genes: 1182661.3.3255_37.peg
   MetaNetX MNXR81563

5. cob(I)alamin adenosyltransferase, EC 2.5.1.17
   ATP + Cob(I)alamin + H+ ⇌ Adenosylcobalamin + triphosphate(5-)  (cytosol)
   MetaNetX MNXR81874

6. Cobinamide adenyltransferase, EC 2.5.1.17
   ATP + Cobinamide + H+ ⇌ Adenosyl cobinamide + triphosphate(5-)  (cytosol)
   Genes: A1SG_RS12030 or A1SG_RS09450
   MetaNetX MNXR81868

7. Adenosyl cobinamide kinase (GTP), EC 2.7.1.156
   Adenosyl cobinamide + GTP → Adenosyl cobinamide phosphate + GDP + H+  (cytosol)
   Genes: A1SG_RS06165 or (A1SG_RS15355 or WP_000951845.1)
   MetaNetX MNXR85460

8. adenosylcobinamide-phosphate synthase, EC 6.3.1.10
   adenosyl-cobyric acid + 1-Aminopropan-2-ol + ATP → Adenosyl cobinamide + ADP + H+ + phosphate  (cytosol)
   Genes: 1182661.3.2428.peg
   MetaNetX MNXR81553

9. adenosylcobinamide-phosphate synthase, EC 6.3.1.10
   adenosyl-cobyric acid + D-1-Aminopropan-2-ol O-phosphate + ATP → Adenosyl cobinamide phosphate + ADP + H+ + phosphate  (cytosol)
   Genes: 1182661.3.2428.peg
   MetaNetX MNXR469

10. precorrin-4 C11-methyltransferase, EC 2.1.1.133
   S-Adenosyl-L-methionine + cobalt-precorrin 4 → S-Adenosyl-L-homocysteine + cobalt-precorrin 5 + H+  (cytosol)
   MetaNetX MNXR68568

11. S adenosyl L methionine precorrin 1 C methyltransferase
   S-Adenosyl-L-methionine + Precorrin 1 ⇌ S-Adenosyl-L-homocysteine + dihydrosirohydrochlorin  (cytosol)
   Genes: A1SG_RS20920
   MetaNetX MNXR6043

12. S adenosyl L methionine uroporphyrinogen III C methyltransferase
   S-Adenosyl-L-methionine + Uroporphyrinogen III ⇌ S-Adenosyl-L-homocysteine + H+ + Precorrin 1  (cytosol)
   Genes: A1SG_RS20920
   MetaNetX MNXR5475

13. sirohydrochlorin dehydrogenase (NAD), EC 1.3.1.76, 2.1.1.107
   dihydrosirohydrochlorin + NAD+ → H+ + NADH + sirohydrochlorin  (cytosol)
   Genes: 1182661.3.166_1.peg or 1182661.3.166_1.peg
   MetaNetX MNXR69898

14. sirohydrochlorin ferrochelatase, EC 2.1.1.107, 1.3.1.76, 4.99.1.4
   Fe2+ + sirohydrochlorin → 3 H+ + Siroheme  (cytosol)
   Genes: A1SG_RS20920
   MetaNetX MNXR69900

15. precorrin-5 C1-methyltransferase, EC 2.1.1.-
   S-Adenosyl-L-methionine + cobalt-precorrin 5 + H2O → Acetaldehyde + S-Adenosyl-L-homocysteine + cobalt-precorrin 6 + H+  (cytosol)
   MetaNetX MNXR68569

16. Oxygen Independent coproporphyrinogen-III oxidase, EC 1.3.99.22
   2 S-Adenosyl-L-methionine + Coproporphyrinogen III → 2 CO2 + 2 5-Deoxyadenosine + 2 L-methionine + Protoporphyrinogen IX  (cytosol)
   Genes: A1SG_RS18235
   MetaNetX MNXR1273

17. protoporphyrinogen oxidase (anaerobic), EC 1.3.3.4
   3 Fumarate + Protoporphyrinogen IX → Protoporphyrin + 3 Succinate  (cytosol)
   Genes: A1SG_RS18300
   MetaNetX MNXR69778

18. cob(II)yrinic acid a,c-diamide reductase, EC 1.16.8.1
   2 Cob(II)yrinate a,c diamide + NADH → 2 Cob(I)yrinate a,c diamide + H+ + NAD+  (cytosol)
   MetaNetX MNXR71302

19. cob(I)yrinic acid a,c-diamide adenosyltransferase, EC 2.5.1.17
   ATP + Cob(I)yrinate a,c diamide + H+ → Adenosyl cobyrinate diamide + triphosphate(5-)  (cytosol)
   Genes: 1182661.3.2025_31.peg or 1182661.3.2585_29.peg
   MetaNetX MNXR82082

20. L threonine kinase, EC 2.7.1.177
   ATP + L-threonine → ADP + H+ + L-Threonine O-3-phosphate  (cytosol)
   MetaNetX MNXR27465

21. alpha-ribazole 5-phosphate phosphatase, EC 3.1.3.-
   N1-(5-Phospho-alpha-D-ribosyl)-5,6-dimethylbenzimidazole + H2O → phosphate + N1-(alpha-D-ribosyl)-5,6-dimethylbenzimidazole  (cytosol)
   Genes: A1SG_RS12420
   MetaNetX MNXR4671

Subsystem: Vitamin B12 metabolism